EMBL GEMs Prevotella timonensis 4401737 DSM 22865 JCM 15640: Glycine and Serine Metabolism
Organism: Prevotella timonensis 4401737 DSM 22865 JCM 15640
8 reactions and 7 genes.
The model file names no subsystems; reactions are grouped by the subsystem or pathway that their identifiers have in BiGG, VMH, KEGG or MetaCyc, so a group may be only a fragment of its pathway.

1. D-serine dehydrogenase (DSERDHr)
   NADP+ + D-Serine <-> 2-Aminomalonate semialdehyde + H+ + NADPH  (cytosol)
   Genes: BN35_RS07965

2. L-serine dehydrogenase (LSERDHr), EC 1.1.1.276
   NADP+ + L-Serine <-> 2-Aminomalonate semialdehyde + H+ + NADPH  (cytosol)
   Genes: BN35_RS07965

3. Phosphoglycerate dehydrogenase (PGCD), EC 1.1.1.95
   3-Phospho-D-glycerate + NAD+ -> 3-Phosphohydroxypyruvate + H+ + NADH  (cytosol)
   Genes: BN35_RS07335

4. Phosphoserine transaminase (PSERT), EC 2.6.1.52
   3-Phosphohydroxypyruvate + L-Glutamate -> 2-Oxoglutarate + O-Phospho-L-serine  (cytosol)
   Genes: serC

5. Phosphoserine phosphatase (L-serine) (PSP_L), EC 3.1.3.3
   H2O + O-Phospho-L-serine -> Phosphate + L-Serine  (cytosol)

6. Glycine hydroxymethyltransferase, reversible (GHMT2r), EC 2.1.2.1
   L-Serine + 5,6,7,8-Tetrahydrofolate <-> Glycine + H2O + 5,10-Methylenetetrahydrofolate  (cytosol)
   Genes: glyA

7. Glycine C-acetyltransferase (GLYAT), EC 2.3.1.37
   Acetyl-CoA + Glycine <-> L-2-Amino-3-oxobutanoate + CoA  (cytosol)
   Genes: kbl or spt

8. L-serine deaminase (SERD_L), EC 4.3.1.19
   L-Serine -> Ammonium + Pyruvate  (cytosol)
   Genes: BN35_RS00745

Genes: BN35_RS07965, glyA, kbl, spt, BN35_RS07335, serC, BN35_RS00745